Alternate Carbon Metabolism in an organism or community that the file does not name
Subsystem of SRR9219861.asm1 (Gibbons-Lab/2021_microbiome_course_data), a genome-scale metabolic model of an organism or community that the file does not name. It holds 208 reactions and 243 genes.
The model file names no subsystems; reactions are grouped by the subsystem or pathway that their identifiers have in BiGG, VMH, KEGG or MetaCyc, so a group may be only a fragment of its pathway.

1. S-Propane-1,2-diol facilitated transport
   (S)-Propane-1,2-diol [extracellular space] <-> (S)-Propane-1,2-diol [cytosol]
   Genes: k141_3_29

2. Lacaldehyde reductase (S-propane-1,2-diol forming), EC 1.1.1.77
   H+ + L-Lactaldehyde + NADH <-> (S)-Propane-1,2-diol + NAD+  (cytosol)
   Genes: k141_246_15 or k141_276_77

3. 1,3-propanediol dehydrogenase
   3-Hydroxypropanal + H+ + NADPH <-> 1,3-Propanediol + NADP+  (cytosol)
   Genes: k141_136_23

4. 2-dehydro-D-gluconate reductase (NADH)
   2-Dehydro-D-gluconate + H+ + NADH -> D-Gluconate + NAD+  (cytosol)
   Genes: k141_111_22

5. 5-keto-D-gluconate 5-reductase
   D-Gluconate + NAD+ <-> 5-Dehydro-D-gluconate + H+ + NADH  (cytosol)
   Genes: k141_276_31 or k141_62_120

6. 5-dehydro-D-gluconate reductase, EC 1.1.1.69
   5-Dehydro-D-gluconate + H+ + NADPH -> D-Gluconate + NADP+  (cytosol)
   Genes: k141_62_120

7. Gluconokinase, EC 2.7.1.12
   ATP + D-Gluconate -> 6-Phospho-D-gluconate + ADP + H+  (cytosol)
   Genes: k141_184_97 or k141_62_122

8. Phosphogluconate phosphatase
   6-Phospho-D-gluconate + H2O -> D-Gluconate + Phosphate  (cytosol)
   Genes: k141_240_32 or k141_62_34

9. L-idonate 5-dehydrogenase, EC 1.1.1.264, 1.1.1.366
   5-Dehydro-D-gluconate + H+ + NADH <-> L-Idonate + NAD+  (cytosol)

10. 2-dehydro-D-gluconate reductase (NADPH), EC 1.1.1.215
   2-Dehydro-D-gluconate + H+ + NADPH -> D-Gluconate + NADP+  (cytosol)
   Genes: k141_111_22

11. 2hh24dd hydratase
   2-Hydroxyhepta-2-4-dienedioate + H2O -> 2,4-Dihydroxyhept-2-enedioate  (cytosol)
   Genes: k141_246_9

12. 2,4-dihydroxyhept-2-ene-1,7-dioic acid aldolase, EC 4.1.2.52
   2,4-Dihydroxyhept-2-enedioate -> Pyruvate + Succinic semialdehyde  (cytosol)
   Genes: k141_109_60

13. 2-dehydro-3-deoxy-6-phosphogalactonate aldolase, EC 4.1.2.21, 4.1.2.55
   2-Dehydro-3-deoxy-D-galactonate 6-phosphate <-> Glyceraldehyde 3-phosphate + Pyruvate  (cytosol)
   Genes: k141_243_16

14. Glyceraldehyde-3-phosphate phosphatase
   Glyceraldehyde 3-phosphate + H2O -> D-Glyceraldehyde + Phosphate  (cytosol)
   Genes: k141_113_35

15. Alcohol dehydrogenase (glycerol), EC 1.1.1.21, 1.1.1.72
   D-Glyceraldehyde + H+ + NADH <-> Glycerol + NAD+  (cytosol)
   Genes: k141_104_14 or k141_136_23 or k141_173_22 or k141_177_10 or k141_242_11 or k141_242_13 or k141_246_15 or k141_285_24

16. Glycerol dehydrogenase, EC 1.1.1.6
   Glycerol + NAD+ -> Dihydroxyacetone + H+ + NADH  (cytosol)
   Genes: k141_184_168 or k141_203_28 or k141_3_51

17. Dihydroxyacetone phosphotransferase, EC 2.7.1.121
   Dihydroxyacetone + Phosphoenolpyruvate -> Dihydroxyacetone phosphate + Pyruvate  (cytosol)
   Genes: (k141_92_16 and k141_92_17) or (k141_227_48 and k141_92_16 and k141_92_17) or (k141_227_47 and k141_227_48 and k141_92_16 and k141_92_17 and k141_92_18)

18. Alkaline phosphatase, EC 3.1.3.1, 3.1.3.2
   Dihydroxyacetone phosphate + H2O -> Dihydroxyacetone + Phosphate  (cytosol)
   Genes: k141_246_35 or k141_62_34

19. L-fuculose 1-phosphate aldolase, EC 4.1.2.17
   L-Fuculose 1-phosphate <-> Dihydroxyacetone phosphate + L-Lactaldehyde  (cytosol)
   Genes: k141_276_76 or k141_49_6 or k141_62_80

20. Glycerol-3-phosphate dehydrogenase (NADP), EC 1.1.1.94
   Glycerol 3-phosphate + NADP+ <-> Dihydroxyacetone phosphate + H+ + NADPH  (cytosol)
   Genes: k141_289_55

21. Rhamnulose-1-phosphate aldolase, EC 4.1.2.19
   L-Rhamnulose 1-phosphate <-> Dihydroxyacetone phosphate + L-Lactaldehyde  (cytosol)
   Genes: k141_3_3 or k141_3_5

22. Tagatose-bisphosphate aldolase, EC 4.1.2.40
   D-Tagatose 1,6-biphosphate <-> Dihydroxyacetone phosphate + Glyceraldehyde 3-phosphate  (cytosol)
   Genes: k141_81_41 or (k141_173_13 and k141_251_2) or (k141_173_13 and k141_81_34) or (k141_251_2 and k141_251_3) or (k141_81_34 and k141_81_41)

23. Lactaldehyde dehydrogenase, EC 1.2.1.22
   H2O + L-Lactaldehyde + NAD+ -> 2 H+ + L-Lactate + NADH  (cytosol)
   Genes: k141_116_12 or k141_242_13 or k141_265_51 or k141_4_9

24. Lacaldehyde reductase (S-propane-1,2-diol forming)
   H+ + L-Lactaldehyde + NADPH -> (S)-Propane-1,2-diol + NADP+  (cytosol)
   Genes: k141_230_5

25. Methylisocitrate lyase, EC 4.1.3.30
   Methylisocitrate <-> Pyruvate + Succinate  (cytosol)
   Genes: k141_31_13

26. 3-oxoacid CoA-transferase (Succinyl-CoA: 3-methylbutanoate)
   3-Methylbutanoic acid + Succinyl-CoA <-> Isovaleryl-CoA + Succinate  (cytosol)
   Genes: k141_132_4

27. 3-Methylbutanoyl-CoA:(acceptor) 2,3-oxidoreductase, EC 1.3.8.4, 1.3.8.7, 1.3.99.10
   FAD + Isovaleryl-CoA <-> 3-Methylbut-2-enoyl-CoA + FADH2  (cytosol)
   Genes: k141_290_72

28. Propanoyl-CoA: succinate CoA-transferase, EC 2.8.3.1
   Propanoyl-CoA + Succinate -> Propionate (n-C3:0) + Succinyl-CoA  (cytosol)
   Genes: k141_132_4

29. Acetate-CoA ligase (ADP-forming), EC 6.2.1.13
   ATP + CoA + Propionate (n-C3:0) -> ADP + Phosphate + Propanoyl-CoA  (cytosol)
   Genes: k141_49_135

30. 2-methylcitrate synthase, EC 2.3.3.5
   H2O + Oxaloacetate + Propanoyl-CoA -> 2-Methylcitrate + CoA + H+  (cytosol)
   Genes: k141_227_1

31. 2-methylcitrate dehydratase, EC 4.2.1.79
   2-Methylcitrate -> Cis-2-Methylaconitate + H2O  (cytosol)

32. 2-methylisocitrate dehydratase, EC 4.2.1.99
   Cis-2-Methylaconitate + H2O <-> Methylisocitrate  (cytosol)
   Genes: k141_264_19 or k141_265_22 or k141_286_24

33. Propanoyl-CoA:NADP+ 2-oxidoreductase, EC 1.3.1.-, 1.3.1.84
   NADP+ + Propanoyl-CoA <-> H+ + NADPH + Propenoyl-CoA  (cytosol)
   Genes: k141_173_22

34. Phosphate acetyltransferase, EC 2.3.1.222, 2.3.1.8
   Phosphate + Propanoyl-CoA -> CoA + Propanoyl phosphate  (cytosol)
   Genes: k141_109_110 or k141_116_4 or k141_156_4

35. Propionate kinase, EC 2.7.2.15
   ADP + Propanoyl phosphate <-> ATP + Propionate (n-C3:0)  (cytosol)
   Genes: k141_109_109 or k141_113_202 or k141_116_9 or k141_81_20

36. Methylmalonyl-CoA mutase
   Succinyl-CoA -> (S)-Methylmalonyl-CoA  (cytosol)
   Genes: k141_132_7

37. Methylmalonyl-CoA decarboxylase, EC 4.1.1.41, 4.1.1.9
   H+ + (S)-Methylmalonyl-CoA -> CO2 + Propanoyl-CoA  (cytosol)
   Genes: k141_132_5

38. Methylmalonyl-CoA epimerase, EC 5.1.99.1
   (R)-Methylmalonyl-CoA <-> (S)-Methylmalonyl-CoA  (cytosol)

39. Methylmalonyl-CoA mutase, EC 5.4.99.2
   Succinyl-CoA -> (R)-Methylmalonyl-CoA  (cytosol)
   Genes: k141_132_7

40. Glycerol kinase, EC 2.7.1.30
   ATP + Glycerol -> ADP + Glycerol 3-phosphate + H+  (cytosol)
   Genes: k141_276_73 or k141_3_28 or k141_62_122

41. Glycerol-3-phosphatase, EC 3.1.3.2, 3.1.3.21
   Glycerol 3-phosphate + H2O -> Glycerol + Phosphate  (cytosol)
   Genes: k141_109_106 or k141_268_29 or k141_286_77

42. 3-hydroxycinnamate hydroxylase, EC 1.14.13.127
   3-hydroxycinnamic acid + H+ + NADH + O2 -> 2,3-dihydroxicinnamic acid + H2O + NAD+  (cytosol)
   Genes: k141_246_6

43. 2,3-dihydroxycinnamate 1,2-dioxygenase, EC 1.13.11.16
   2,3-dihydroxicinnamic acid + O2 -> H+ + 2-hydroxy-6-ketononatrienedioate  (cytosol)
   Genes: k141_246_7

44. 2-hydroxy-6-ketononotrienedioate hydrolase, EC 3.7.1.14
   H2O + 2-hydroxy-6-ketononatrienedioate -> Fumarate + H+ + 2-Oxopent-4-enoate  (cytosol)
   Genes: k141_246_8

45. 2-oxopent-4-enoate hydratase, EC 4.2.1.80
   H2O + 2-Oxopent-4-enoate -> 4-Hydroxy-2-oxopentanoate  (cytosol)
   Genes: k141_246_9

46. 4-hydroxy-2-oxopentanoate aldolase, EC 4.1.2.n4, 4.1.3.39
   4-Hydroxy-2-oxopentanoate -> Acetaldehyde + Pyruvate  (cytosol)
   Genes: k141_246_11

47. Aldehyde dehydrogenase (acetaldehyde, NAD), EC 1.2.1.3, 1.2.1.5
   Acetaldehyde + H2O + NAD+ -> Acetate + 2 H+ + NADH  (cytosol)
   Genes: k141_113_54 or k141_116_12 or k141_227_77 or k141_242_13 or k141_265_51 or k141_62_4

48. Aldehyde dehydrogenase (acetaldehyde, NADP), EC 1.2.1.-, 1.2.1.4, 1.2.1.5
   Acetaldehyde + H2O + NADP+ -> Acetate + 2 H+ + NADPH  (cytosol)
   Genes: k141_116_12 or k141_136_17 or k141_136_23 or k141_209_15 or k141_230_5 or k141_242_13 or k141_265_51

49. 3-(3-hydroxy-phenyl)propionate hydroxylase, EC 1.14.13.127
   3-(3-hydroxy-phenyl)propionate + H+ + NADH + O2 -> 3-(2,3-Dihydroxyphenyl)propanoate + H2O + NAD+  (cytosol)
   Genes: k141_246_6

50. 2,3-dihydroxypheylpropionate 1,2-dioxygenase, EC 1.13.11.16
   3-(2,3-Dihydroxyphenyl)propanoate + O2 -> H+ + 2-Hydroxy-6-oxonona-2,4-diene-1,9-dioate  (cytosol)
   Genes: k141_246_7

51. 2-hydroxy-6-ketonona-2,4-dienedioic acid hydrolase, EC 3.7.1.14
   H2O + 2-Hydroxy-6-oxonona-2,4-diene-1,9-dioate -> H+ + 2-Oxopent-4-enoate + Succinate  (cytosol)
   Genes: k141_246_8

52. Alpha-amylase
   1,4-alpha-D-glucan -> Maltohexaose  (cytosol)
   Genes: k141_113_228

53. Amylomaltase (maltohexaose), EC 2.4.1.25
   Maltose + Maltohexaose -> D-Glucose + Maltoheptaose  (cytosol)
   Genes: k141_184_74

54. Xylose isomerase, EC 5.3.1.5
   D-Glucose <-> D-Fructose  (cytosol)
   Genes: k141_111_36

55. Hexokinase (D-fructose:ATP), EC 2.7.1.1, 2.7.1.4
   ATP + D-Fructose -> ADP + D-Fructose 6-phosphate + H+  (cytosol)
   Genes: k141_113_80 or k141_173_17 or k141_246_46 or k141_291_6

56. Allulose 6-phosphate epimerase, EC 5.1.3.-
   Allulose 6-phosphate <-> D-Fructose 6-phosphate  (cytosol)
   Genes: k141_49_116

57. D-fructose 6-phosphate phosphatase
   D-Fructose 6-phosphate + H2O -> D-Fructose + Phosphate  (cytosol)
   Genes: k141_109_106 or k141_243_12 or k141_286_77 or k141_62_34 or k141_90_58

58. Mannitol-1-phosphate 5-dehydrogenase, EC 1.1.1.17
   D-Mannitol 1-phosphate + NAD+ <-> D-Fructose 6-phosphate + H+ + NADH  (cytosol)
   Genes: k141_242_4

59. Mannose-6-phosphate isomerase, EC 5.3.1.8
   D-Mannose 6-phosphate <-> D-Fructose 6-phosphate  (cytosol)
   Genes: k141_193_44 or k141_205_2

60. Sorbitol-6-phosphate dehydrogenase, EC 1.1.1.140
   NAD+ + D-Sorbitol 6-phosphate <-> D-Fructose 6-phosphate + H+ + NADH  (cytosol)
   Genes: k141_62_44

61. Maltodextrin glucosidase (maltoheptaose), EC 3.2.1.20
   H2O + Maltoheptaose -> D-Glucose + Maltohexaose  (cytosol)
   Genes: k141_233_12 or k141_255_13 or k141_286_73

62. Maltodextrin glucosidase (maltohexaose), EC 3.2.1.20
   H2O + Maltohexaose -> D-Glucose + Maltopentaose  (cytosol)
   Genes: k141_233_12 or k141_255_13 or k141_286_73

63. Amylomaltase (maltopentaose), EC 2.4.1.25
   Maltose + Maltopentaose -> D-Glucose + Maltohexaose  (cytosol)
   Genes: k141_184_74

64. Maltodextrin phosphorylase (maltohexaose), EC 2.4.1.1
   Maltohexaose + Phosphate <-> D-Glucose 1-phosphate + Maltopentaose  (cytosol)
   Genes: k141_184_75

65. Maltodextrin phosphorylase (maltopentaose), EC 2.4.1.1
   Maltopentaose + Phosphate <-> D-Glucose 1-phosphate + Maltotetraose  (cytosol)
   Genes: k141_184_75

66. Maltodextrin phosphorylase (maltoheptaose), EC 2.4.1.1
   Maltoheptaose + Phosphate <-> D-Glucose 1-phosphate + Maltohexaose  (cytosol)
   Genes: k141_184_75

67. Phosphoglucomutase, EC 5.4.2.2, 5.4.2.5, 5.4.2.8
   D-Glucose 1-phosphate <-> D-Glucose 6-phosphate  (cytosol)
   Genes: k141_184_169 or k141_193_45 or k141_265_63 or k141_268_42 or k141_289_51 or k141_62_34 or k141_73_47

68. Alpha,alpha-trehalose-phosphate synthase (UDP-forming), EC 2.4.1.15
   D-Glucose 6-phosphate + UDPglucose -> H+ + Alpha,alpha'-Trehalose 6-phosphate + UDP  (cytosol)
   Genes: k141_113_201

69. Trehalose-6-phosphate hydrolase, EC 3.2.1.122, 3.2.1.93
   H2O + Alpha,alpha'-Trehalose 6-phosphate -> D-Glucose 6-phosphate + D-Glucose  (cytosol)
   Genes: k141_233_12

70. Trehalose-phosphatase, EC 3.1.3.12
   H2O + Alpha,alpha'-Trehalose 6-phosphate -> Phosphate + Trehalose  (cytosol)
   Genes: k141_113_201 or k141_113_202 or k141_265_62 or k141_81_20

71. Maltose trehalose isomerase, EC 5.4.99.16
   Trehalose <-> Maltose  (cytosol)
   Genes: k141_233_12 or k141_242_34

72. Amylomaltase (maltotriose), EC 2.4.1.25
   Maltose + Maltotriose -> D-Glucose + Maltotetraose  (cytosol)
   Genes: k141_184_74

73. Amylomaltase (maltotetraose), EC 2.4.1.25
   Maltose + Maltotetraose -> D-Glucose + Maltopentaose  (cytosol)
   Genes: k141_184_74

74. Maltodextrin glucosidase (maltopentaose), EC 3.2.1.20, 3.2.1.74
   H2O + Maltopentaose -> D-Glucose + Maltotetraose  (cytosol)
   Genes: k141_233_12 or k141_255_13 or k141_286_73

75. Maltodextrin glucosidase (maltotetraose)
   H2O + Maltotetraose -> D-Glucose + Maltotriose  (cytosol)
   Genes: k141_233_12 or k141_255_13 or k141_286_73

76. Maltodextrin glucosidase (maltotriose), EC 3.2.1.20
   H2O + Maltotriose -> D-Glucose + Maltose  (cytosol)
   Genes: k141_233_12 or k141_255_13 or k141_286_73

77. Alpha,alpha-trehalase, EC 3.2.1.28
   H2O + Trehalose -> 2 D-Glucose  (cytosol)
   Genes: k141_155_3 or k141_92_19

78. TREP
   Phosphate + Trehalose -> D-Glucose 1-phosphate + D-Glucose  (cytosol)
   Genes: k141_265_62

79. UDPglucose--hexose-1-phosphate uridylyltransferase, EC 2.7.7.12
   Alpha-D-Galactose 1-phosphate + UDPglucose <-> D-Glucose 1-phosphate + UDPgalactose  (cytosol)
   Genes: k141_286_10

80. UDPglucose 4-epimerase, EC 5.1.3.2
   UDPglucose <-> UDPgalactose  (cytosol)
   Genes: k141_193_52 or k141_286_11 or k141_289_45

81. Alpha-amylase (periplasm)
   1,4-alpha-D-glucan -> Maltohexaose  (periplasm)
   Genes: k141_242_34

82. Arbutin 6-phosphate glucohydrolase, EC 3.2.1.86
   Arbutin 6-phosphate + H2O -> D-Glucose 6-phosphate + Hydroquinone  (cytosol)
   Genes: k141_113_42 or k141_132_24 or k141_216_24 or k141_62_55 or (k141_113_42 and k141_132_24)

83. N-acetylmuramate 6-phosphate hydrolase, EC 4.2.1.126
   N-acetylmuramate 6-phosphate + H2O -> N-Acetyl-D-glucosamine 6-phosphate + D-Lactate  (cytosol)
   Genes: k141_227_59

84. N-acetylglucosamine-6-phosphate deacetylase, EC 3.5.1.25
   N-Acetyl-D-glucosamine 6-phosphate + H2O -> Acetate + D-Glucosamine 6-phosphate  (cytosol)
   Genes: k141_268_31 or k141_81_39

85. Glucosamine-6-phosphate deaminase, EC 3.5.99.6
   D-Glucosamine 6-phosphate + H2O -> D-Fructose 6-phosphate + Ammonium  (cytosol)
   Genes: k141_268_32 or k141_73_76

86. N-acetylmannosamine 6-phosphate epimerase, EC 5.1.3.9
   N-Acetyl-D-mannosamine 6-phosphate <-> N-Acetyl-D-glucosamine 6-phosphate  (cytosol)
   Genes: k141_73_5

87. N-Acetylneuraminate lyase, EC 4.1.3.3
   N-Acetylneuraminate -> N-Acetyl-D-mannosamine + Pyruvate  (cytosol)
   Genes: k141_73_3

88. N-acetyl-D-mannosamine kinase, EC 2.7.1.60
   N-Acetyl-D-mannosamine + ATP -> N-Acetyl-D-mannosamine 6-phosphate + ADP + H+  (cytosol)
   Genes: k141_73_6

89. Adenosine hydrolase, EC 3.2.2.1, 3.2.2.7, 3.2.2.8
   Adenosine + H2O -> Adenine + D-Ribose  (cytosol)
   Genes: k141_208_30 or k141_268_15 or k141_290_81

90. Ribokinase, EC 2.7.1.15
   ATP + D-Ribose -> ADP + H+ + Alpha-D-Ribose 5-phosphate  (cytosol)
   Genes: k141_253_26 or k141_80_6

91. Phosphopentomutase, EC 5.4.2.2, 5.4.2.7
   Alpha-D-Ribose 1-phosphate <-> Alpha-D-Ribose 5-phosphate  (cytosol)
   Genes: k141_153_29 or k141_184_37 or k141_193_45 or k141_73_47

92. Ribose 5-phosphate phosphatase
   H2O + Alpha-D-Ribose 5-phosphate -> Phosphate + D-Ribose  (cytosol)
   Genes: k141_109_106 or k141_243_12 or k141_268_29 or k141_286_77 or k141_62_34

93. Alcohol dehydrogenase (butanol), EC 1.1.1.-
   Butanol + NAD+ <-> Butanal + H+ + NADH  (cytosol)
   Genes: k141_104_14 or k141_242_11

94. Aldehyde dehydrogenase (butanal, NAD)
   Butanal + H2O + NAD+ -> Butyrate (n-C4:0) + 2 H+ + NADH  (cytosol)
   Genes: k141_265_51

95. Acetyl-CoA:butyrate-CoA transferase, EC 2.8.3.8
   Acetyl-CoA + Butyrate (n-C4:0) -> Acetate + Butanoyl-CoA  (cytosol)
   Genes: k141_109_31 and k141_109_32

96. Aldehyde dehydrogenase (phenylacetaldehyde, NAD), EC 1.2.1.39, 1.2.1.5
   H2O + NAD+ + Phenylacetaldehyde <-> 2 H+ + NADH + Phenylacetic acid  (cytosol)
   Genes: k141_116_12 or k141_242_13 or k141_265_51 or k141_4_33

97. Aldehyde dehydrogenase (propanal, NADP)
   H2O + NADP+ + Propanal -> 2 H+ + NADPH + Propionate (n-C3:0)  (cytosol)
   Genes: k141_136_23 or k141_230_5 or k141_242_13

98. Allose kinase, EC 2.7.1.55
   D-Allose + ATP -> ADP + D-Allose 6-phosphate + H+  (cytosol)
   Genes: k141_49_117

99. Allose 6-phosphate isomerase, EC 5.3.1.6
   D-Allose 6-phosphate <-> Allulose 6-phosphate  (cytosol)
   Genes: k141_49_110

100. Allantoate amidohydrolase, EC 3.5.3.9
   Allantoate + 2 H2O + 2 H+ -> CO2 + 2 Ammonium + (-)-Ureidoglycolate  (cytosol)
   Genes: k141_121_17 or k141_121_18

101. Altronate hydrolase, EC 4.2.1.7
   D-Altronate -> 2-Dehydro-3-deoxy-D-gluconate + H2O  (cytosol)
   Genes: k141_237_7

102. 2-dehydro-3-deoxygluconokinase, EC 2.7.1.178, 2.7.1.45
   2-Dehydro-3-deoxy-D-gluconate + ATP -> 2-Dehydro-3-deoxy-D-gluconate 6-phosphate + ADP + H+  (cytosol)
   Genes: k141_248_3 or k141_291_6 or k141_80_6

103. L-fucose isomerase, EC 5.3.1.3
   D Arabinose <-> D-Ribulose  (cytosol)
   Genes: k141_276_74

104. L-arabinose isomerase, EC 5.3.1.4, 5.3.1.5
   L-Arabinose <-> L-Ribulose  (cytosol)
   Genes: k141_290_49

105. L-ribulokinase (L-ribulose), EC 2.7.1.16
   ATP + L-Ribulose -> ADP + H+ + L-Ribulose 5-phosphate  (cytosol)
   Genes: k141_276_73 or k141_290_48

106. L-ribulose-phosphate 4-epimerase, EC 5.1.3.4
   L-Ribulose 5-phosphate <-> D-Xylulose 5-phosphate  (cytosol)
   Genes: k141_184_43 or k141_242_22 or k141_290_50 or k141_49_6

107. L-ascorbate 6-phosphate lactonase, EC 3.1.1.-
   L-ascorbate-6-phosphate + H2O -> 3-keto-L-gulonate-6-phosphate + H+  (cytosol)
   Genes: k141_49_12

108. 3-keto-L-gulonate 6-phosphate decarboxylase, EC 4.1.1.85
   3-keto-L-gulonate-6-phosphate + H+ -> CO2 + L-Xylulose 5-phosphate  (cytosol)
   Genes: k141_242_24 or k141_49_8

109. L-xylulose 5-phosphate 3-epimerase, EC 5.-.-.-, 5.1.3.22
   L-Xylulose 5-phosphate -> L-Ribulose 5-phosphate  (cytosol)
   Genes: k141_242_23 or k141_49_7

110. 6-phospho-beta-glucosidase
   6-Phospho-beta-D-glucosyl-(1,4)-D-glucose + H2O -> D-Glucose 6-phosphate + D-Glucose  (cytosol)
   Genes: k141_113_42 or k141_132_24 or k141_216_24 or k141_62_55

111. 3,5-cyclic-nucleotide phosphodiesterase
   Cyclic diguanosine monophosphate + H2O -> 5-Phosphoguanylyl(3->5)guanosine + H+  (cytosol)
   Genes: k141_109_30 or k141_113_138 or k141_152_13 or k141_156_46 or k141_177_21 or k141_193_11 or k141_265_32 or k141_291_5 or k141_291_9

112. Cinnamate dioxygenase, EC 1.14.12.19
   Trans-Cinnamate + H+ + NADH + O2 -> Cis-3-(3-carboxyethenyl)-3,5-cyclohexadiene-1,2-diol + NAD+  (cytosol)
   Genes: k141_285_17 and k141_285_18 and k141_285_19 and k141_285_21

113. 2,3-dihydroxycinnamate dehydrogenase, EC 1.3.1.87
   Cis-3-(3-carboxyethenyl)-3,5-cyclohexadiene-1,2-diol + NAD+ -> 2,3-dihydroxicinnamic acid + H+ + NADH  (cytosol)
   Genes: k141_285_20

114. Cytidine hydrolase, EC 3.2.2.3, 3.2.2.8
   Cytidine + H2O -> Cytosine + D-Ribose  (cytosol)
   Genes: k141_208_30 or k141_268_15 or k141_290_81

115. 2,3-diaminopropionate amonnia lyase, EC 4.3.1.15
   2,3-diaminopropionate + H2O + H+ -> 2 Ammonium + Pyruvate  (cytosol)

116. Diacetylchitobiose-6-phosphate hydrolase
   Diacetylchitobiose-6-phosphate + H2O -> N-Acetyl-D-glucosamine 6-phosphate + N-Acetyl-D-glucosamine  (cytosol)
   Genes: k141_113_42

117. 2,5-diketo-D-gluconate reductase
   2,5-diketo-D-gluconate + H+ + NADPH -> 2-Dehydro-L-gulonate + NADP+  (cytosol)
   Genes: k141_136_24 or k141_247_91

118. 2-Dehydro-L-gulonate reductase to gluconate (NADH)
   2-Dehydro-L-gulonate + H+ + NADH -> D-Gluconate + NAD+  (cytosol)
   Genes: k141_111_22

119. 2-Dehydro-L-gulonate reductase to gluconate (NADPH)
   2-Dehydro-L-gulonate + H+ + NADPH -> D-Gluconate + NADP+  (cytosol)
   Genes: k141_111_22

120. 2-dehydro-L-gulonate reductase (NADH)
   2-Dehydro-L-gulonate + H+ + NADH -> L-Idonate + NAD+  (cytosol)
   Genes: k141_111_22

121. 2-dehydro-L-gulonate reductase (NADPH)
   2-Dehydro-L-gulonate + H+ + NADPH -> L-Idonate + NADP+  (cytosol)
   Genes: k141_111_22

122. 2,5-diketo-D-gluconate reductase (NADH)
   2,5-diketo-D-gluconate + H+ + NADH -> 5-Dehydro-D-gluconate + NAD+  (cytosol)
   Genes: k141_111_22

123. 2,5-diketo-D-gluconate reductase (NADPH), EC 1.1.1.215
   2,5-diketo-D-gluconate + H+ + NADPH -> 5-Dehydro-D-gluconate + NADP+  (cytosol)
   Genes: k141_111_22

124. Deoxyribokinase, EC 2.7.1.15
   ATP + Deoxyribose -> 2-Deoxy-D-ribose 5-phosphate + ADP + H+  (cytosol)
   Genes: k141_253_26 or k141_80_6

125. Deoxyribose-phosphate aldolase, EC 4.1.2.4
   2-Deoxy-D-ribose 5-phosphate -> Acetaldehyde + Glyceraldehyde 3-phosphate  (cytosol)
   Genes: k141_153_31

126. Phosphopentomutase 2 (deoxyribose), EC 5.4.2.7
   2-Deoxy-D-ribose 1-phosphate <-> 2-Deoxy-D-ribose 5-phosphate  (cytosol)
   Genes: k141_153_29

127. D(-)-tartrate dehydratase, EC 4.2.1.81
   D-tartrate -> H2O + Oxaloacetate  (cytosol)
   Genes: k141_205_1 or k141_49_79 or k141_62_112

128. D-fructose 1-phosphate phosphatase
   D-Fructose 1-phosphate + H2O -> D-Fructose + Phosphate  (cytosol)
   Genes: k141_109_106 or k141_243_12 or k141_286_77 or k141_62_34

129. L-fucose isomerase, EC 5.3.1.3
   L-Fucose <-> L-fuculose  (cytosol)
   Genes: k141_276_74

130. L-fuculokinase, EC 2.7.1.51
   ATP + L-fuculose -> ADP + L-Fuculose 1-phosphate + H+  (cytosol)
   Genes: k141_276_73

131. Beta-fructofuranosidase, EC 3.2.1.26
   H2O + Sucrose 6-phosphate -> D-Fructose + D-Glucose 6-phosphate  (cytosol)

132. Fructose-1-phosphate kinase, EC 2.7.1.56
   ATP + D-Fructose 1-phosphate -> ADP + D-Fructose 1,6-bisphosphate + H+  (cytosol)
   Genes: k141_152_22

133. Glycerol-2-phosphate phosphatase, EC 3.1.3.19
   Glycerol 2-phosphate + H2O -> Glycerol + Phosphate  (cytosol)
   Genes: k141_285_12

134. Glycerol 2-phosphate phosphatase (periplasmic), EC 3.1.3.19
   Glycerol 2-phosphate + H2O -> Glycerol + Phosphate  (periplasm)
   Genes: k141_246_35 or k141_82_17

135. Galactarate dehydratase, EC 4.2.1.42
   D-Galactarate -> 5-Dehydro-4-deoxy-D-glucarate + H2O  (cytosol)
   Genes: k141_3_66 or k141_81_30

136. 5-dehydro-4-deoxyglucarate aldolase, EC 4.1.2.20
   5-Dehydro-4-deoxy-D-glucarate -> 2-Hydroxy-3-oxopropanoate + Pyruvate  (cytosol)
   Genes: k141_81_28

137. Hydroxypyruvate isomerase, EC 5.3.1.22
   Hydroxypyruvate <-> 2-Hydroxy-3-oxopropanoate  (cytosol)
   Genes: k141_209_6 or k141_62_81

138. Tartronate semialdehyde reductase, EC 1.1.1.60
   2-Hydroxy-3-oxopropanoate + H+ + NADH <-> (R)-Glycerate + NAD+  (cytosol)
   Genes: k141_209_5 or k141_81_27

139. L-galactonate oxidoreductase, EC 1.1.1.
   L-Galactonate + NAD+ -> H+ + NADH + D-Tagaturonate  (cytosol)
   Genes: k141_153_54

140. Glucuronate isomerase (D-galacturonate), EC 5.3.1.12
   D-Galacturonate <-> D-Tagaturonate  (cytosol)
   Genes: k141_237_6

141. Tagaturonate reductase, EC 1.1.1.58
   D-Altronate + NAD+ <-> H+ + NADH + D-Tagaturonate  (cytosol)
   Genes: k141_216_12

142. Galactonate dehydratase, EC 4.2.1.140, 4.2.1.6
   D-Galactonate -> 2-Dehydro-3-deoxy-D-galactonate + H2O  (cytosol)
   Genes: k141_243_17

143. 2-dehydro-3-deoxygalactonokinase, EC 2.7.1.178, 2.7.1.58
   2-Dehydro-3-deoxy-D-galactonate + ATP -> 2-Dehydro-3-deoxy-D-galactonate 6-phosphate + ADP + H+  (cytosol)
   Genes: k141_243_15

144. Aldose-1-epimerase, EC 5.1.3.3
   Beta D-Galactose -> D-Galactose  (periplasm)
   Genes: k141_286_8

145. A-galactosidase (melibiose), EC 3.2.1.22
   H2O + Melibiose -> D-Galactose + D-Glucose  (cytosol)
   Genes: k141_255_13 or k141_286_73 or k141_49_81

146. Galactokinase, EC 2.7.1.6
   ATP + D-Galactose <-> ADP + Alpha-D-Galactose 1-phosphate + H+  (cytosol)
   Genes: k141_193_48 or k141_286_9

147. Glucarate dehydratase, EC 4.2.1.40
   D-Glucarate -> 5-Dehydro-4-deoxy-D-glucarate + H2O  (cytosol)
   Genes: k141_276_88 or k141_276_89

148. Galactitol-1-phosphate dehydrogenase, EC 1.1.1.251
   Galactitol 1-phosphate + NAD+ <-> H+ + NADH + D-Tagatose 6-phosphate  (cytosol)
   Genes: k141_149_32 or k141_193_3 or k141_289_47 or k141_82_22

149. Phosphofructokinase, EC 2.7.1.11, 2.7.1.144, 2.7.1.56
   ATP + D-Tagatose 6-phosphate -> ADP + H+ + D-Tagatose 1,6-biphosphate  (cytosol)
   Genes: k141_113_31 or k141_251_2 or k141_3_18

150. Glycolate oxidase
   Glycolate + Ubiquinone-8 -> Glyoxylate + Ubiquinol-8  (cytosol)
   Genes: k141_43_46 or (k141_43_44 and k141_43_45 and k141_43_46)

151. Glycolate oxidase
   Glycolate + Menaquinone 8 -> Glyoxylate + Menaquinol 8  (cytosol)
   Genes: k141_43_46 or (k141_43_44 and k141_43_45 and k141_43_46)

152. Glycolate oxidase
   2-Demethylmenaquinone 8 + Glycolate -> 2-Demethylmenaquinol 8 + Glyoxylate  (cytosol)
   Genes: k141_43_46 or (k141_43_44 and k141_43_45 and k141_43_46)

153. 3-phosphohydroxypyruvate phosphatase
   3-Phosphohydroxypyruvate + H2O -> Hydroxypyruvate + Phosphate  (cytosol)
   Genes: k141_113_120

154. Hydroxypyruvate reductase (NADH), EC 1.1.1.26, 1.1.1.29, 1.1.1.81
   H+ + Hydroxypyruvate + NADH -> (R)-Glycerate + NAD+  (cytosol)
   Genes: k141_111_22 or k141_132_14 or k141_215_4 or k141_241_111 or k141_276_62

155. Hydroxypyruvate reductase (NADPH), EC 1.1.1.79, 1.1.1.81
   H+ + Hydroxypyruvate + NADPH -> (R)-Glycerate + NADP+  (cytosol)
   Genes: k141_111_22 or k141_132_14 or k141_241_111

156. Myo-Inositol:oxygen oxidoreductase, EC 1.13.99.1
   Myo-Inositol + O2 <-> D-Glucuronate + H2O + H+  (cytosol)
   Genes: k141_184_154

157. Glucuronate isomerase (D-glucuronate), EC 5.3.1.12
   D-Glucuronate <-> D-Fructuronate  (cytosol)
   Genes: k141_237_6

158. Mannonate oxidoreductase, EC 1.1.1.57
   D-Mannonate + NAD+ <-> D-Fructuronate + H+ + NADH  (cytosol)
   Genes: k141_216_39 or k141_9_13

159. B-galactosidase, EC 3.2.1.108, 3.2.1.23
   H2O + Lactose -> D-Galactose + D-Glucose  (cytosol)
   Genes: k141_246_3 or k141_50_17 or k141_54_3

160. B-galactosidase, EC 3.2.1.108, 3.2.1.23
   H2O + Lactose -> D-Galactose + D-Glucose  (periplasm)
   Genes: k141_50_17

161. Lyxose isomerase, EC 5.3.1.-
   L-Lyxose -> L-Xylulose  (cytosol)
   Genes: k141_3_4

162. L-xylulokinase, EC 2.7.1.53
   ATP + L-Xylulose -> ADP + H+ + L-Xylulose 5-phosphate  (cytosol)
   Genes: k141_242_25 or k141_290_48

163. Malate decarboxylating oxidoreductase (decarboxylating), EC 1.1.1.83
   D-Malate + NAD+ -> CO2 + NADH + Pyruvate  (cytosol)
   Genes: k141_113_107

164. 2-O-alpha-mannosyl-6-phosphate-D-glycerate hydrolase, EC 3.2.1.170
   H2O + 2(alpha-D-Mannosyl-6-phosphate)-D-glycerate -> (R)-Glycerate + D-Mannose 6-phosphate  (cytosol)

165. Mannose 6-phosphate phosphatase
   H2O + D-Mannose 6-phosphate -> D-Mannose + Phosphate  (cytosol)
   Genes: k141_113_35 or k141_243_12 or k141_286_77 or k141_90_58

166. Hexokinase (D-mannose:ATP), EC 2.7.1.1, 2.7.1.7
   ATP + D-Mannose -> ADP + H+ + D-Mannose 6-phosphate  (cytosol)
   Genes: k141_241_25 or k141_246_46

167. Phosphomannomutase, EC 5.4.2.8
   D-Mannose 1-phosphate <-> D-Mannose 6-phosphate  (cytosol)
   Genes: k141_193_45 or k141_73_47

168. 1-O-Methyl-Beta-D-glucuronidase
   H2O + 1-O-methyl-Beta-D-glucuronate -> D-Glucuronate + Methanol  (cytosol)
   Genes: k141_252_81

169. Alcohol dehydrogenase (methanol), EC 1.1.1.244
   Methanol + NAD+ <-> Formaldehyde + H+ + NADH  (cytosol)
   Genes: k141_113_40 or k141_242_11 or k141_246_15

170. D-mannonate hydrolyase, EC 4.2.1.8
   D-Mannonate -> 2-Dehydro-3-deoxy-D-gluconate + H2O  (cytosol)
   Genes: k141_9_12

171. 2-Oxobutanoate formate lyase, EC 2.3.1.54
   2-Oxobutanoate + CoA -> Formate + Propanoyl-CoA  (cytosol)
   Genes: k141_116_15 or k141_285_60 or k141_51_6 or (k141_116_15 and k141_116_16) or (k141_116_16 and k141_3_56) or (k141_51_6 and k141_51_7) or (k141_51_7 and k141_81_19) or (k141_285_60 and k141_51_6 and k141_51_7)

172. Formyl-CoA Transferase, EC 2.8.3.16
   Formyl-CoA(4-) + Oxalate <-> Formate + Oxalyl-CoA  (cytosol)
   Genes: k141_181_2

173. Oxalyl-CoA decarboxylase, EC 4.1.1.8
   H+ + Oxalyl-CoA -> CO2 + Formyl-CoA(4-)  (cytosol)
   Genes: k141_181_3

174. Ring 1,2-phenylacetyl-CoA epoxidase (NADPH)
   H+ + NADPH + O2 + Phenylacetyl-CoA -> H2O + NADP+ + Ring 1,2-epoxyphenylacetyl-CoA  (cytosol)
   Genes: k141_286_130

175. Ring 1,2-epoxyphenylacetyl-CoA isomerase (oxepin-CoA forming)
   Ring 1,2-epoxyphenylacetyl-CoA <-> 2-oxepin-2(3H)-ylideneacetyl-CoA  (cytosol)
   Genes: k141_109_78

176. Oxepin-CoA hydrolase/ 3-oxo-5,6-dehydrosuberyl-CoA semialdehyde dehydrogenase (NADP+)
   2-oxepin-2(3H)-ylideneacetyl-CoA + 2 H2O + NADP+ -> 3-oxo-5,6-dehydrosuberyl-CoA + 2 H+ + NADPH  (cytosol)

177. 3-oxo-5,6-dehydrosuberyl-CoA thiolase, EC 2.3.1.223
   3-oxo-5,6-dehydrosuberyl-CoA + CoA -> 2,3-dehydroadipyl-CoA + Acetyl-CoA  (cytosol)
   Genes: k141_90_90 or (k141_109_78 and k141_90_90)

178. 2,3-dehydroadipyl-CoA hydratase, EC 4.2.1.17
   2,3-dehydroadipyl-CoA + H2O <-> (3S)-3-Hydroxyadipyl-CoA  (cytosol)
   Genes: k141_109_157 or k141_290_75 or k141_90_91

179. Acetyl-CoA:acetoacetyl-CoA transferase, EC 2.8.3.8, 2.8.3.9
   Acetoacetate + Acetyl-CoA -> Acetoacetyl-CoA + Acetate  (cytosol)
   Genes: k141_252_2 or (k141_109_31 and k141_109_32)

180. Acetyl-CoA:hexanoate-CoA transferase, EC 2.8.3.8
   Acetyl-CoA + Hexanoate (n-C6:0) -> Acetate + Hexanoyl-CoA (n-C6:0CoA)  (cytosol)
   Genes: k141_109_31 and k141_109_32

181. Phytase (periplasm)
   6 H2O + Myo-Inositol hexakisphosphate -> Myo-Inositol + 6 Phosphate  (periplasm)
   Genes: k141_241_145

182. Propane-1,2-diol:NADP+ 1-oxidoreductase, EC 1.1.1
   H+ + D-Lactaldehyde + NADPH -> (R)-Propane-1,2-diol + NADP+  (cytosol)
   Genes: k141_136_24 or k141_230_5

183. Phenylpropanoate Dioxygenase, EC 1.14.12.19
   H+ + NADH + O2 + Phenylpropanoate -> Cis-3-(3-carboxyethyl)-3,5-cyclohexadiene-1,2-diol + NAD+  (cytosol)
   Genes: k141_285_17 and k141_285_18 and k141_285_19 and k141_285_21

184. 2,3-dihydroxyphenylpropionate dehydrogenase, EC 1.3.1.87
   Cis-3-(3-carboxyethyl)-3,5-cyclohexadiene-1,2-diol + NAD+ -> 3-(2,3-Dihydroxyphenyl)propanoate + H+ + NADH  (cytosol)
   Genes: k141_285_20

185. Ribose 5-phosphate phosphatase
   H2O + Alpha-D-Ribose 5-phosphate -> Phosphate + D-Ribose  (periplasm)
   Genes: k141_246_35 or k141_82_17

186. L-rhamnose isomerase, EC 5.3.1.14
   L-Rhamnose <-> L-Rhamnulose  (cytosol)
   Genes: k141_3_4

187. Rhamnulokinase, EC 2.7.1.5
   ATP + L-Rhamnulose -> ADP + H+ + L-Rhamnulose 1-phosphate  (cytosol)
   Genes: k141_3_5

188. Ribulose-5-Phosphate Phosphatase
   H2O + D-Ribulose 5-phosphate -> Phosphate + D-Ribulose  (cytosol)
   Genes: k141_109_106

189. Sucrose hydrolyzing enzyme, EC 2.4.1.10, 2.4.1.4, 2.4.1.9, 3.2.1.10, 3.2.1.20, 3.2.1.26, 3.2.1.48
   H2O + Sucrose -> D-Fructose + D-Glucose  (cytosol)
   Genes: k141_233_12

190. D Tagatose 1 phosphate kinase
   ATP + D-Tagatose-1-phosphate -> ADP + 3 H+ + D-Tagatose 1,6-biphosphate  (cytosol)
   Genes: k141_113_31

191. L(+)-tartrate dehydratase, EC 4.2.1.32
   L-tartrate -> H2O + Oxaloacetate  (cytosol)
   Genes: k141_54_17 and k141_54_18

192. Taurine dioxygenase, EC 1.14.11.17
   2-Oxoglutarate + O2 + Taurine -> Aminoacetaldehyde + CO2 + H+ + Sulfite + Succinate  (cytosol)
   Genes: k141_246_23

193. Alpha,alpha-trehalase (periplasm), EC 3.2.1.28
   H2O + Trehalose -> 2 D-Glucose  (periplasm)
   Genes: k141_92_19

194. UDP-N-acetyl-D-galactosamine pyrophosphohydrolase (periplasm), EC 3.6.1.45
   H2O + UDP-N-acetyl-D-galactosamine -> N-Acetyl-D-galactosamine 1-phosphate + 2 H+ + UMP  (periplasm)
   Genes: k141_204_3

195. N-acetyl-D-galactosamine 1-phosphatase (periplasm), EC 3.1.3.10
   N-Acetyl-D-galactosamine 1-phosphate + H2O -> N-Acetyl-D-galactosamine + Phosphate  (periplasm)

196. UDP-N-acetyl-D-glucosamine pyrophosphohydrolase (periplasm), EC 3.6.1.45
   H2O + UDP-N-acetyl-D-glucosamine -> N-Acetyl-D-glucosamine 1-phosphate + 2 H+ + UMP  (periplasm)
   Genes: k141_204_3

197. UDPgalactose pyrophosphohydrolase, EC 3.6.1.45
   H2O + UDPgalactose -> Alpha-D-Galactose 1-phosphate + 2 H+ + UMP  (periplasm)
   Genes: k141_204_3

198. D-galactose 1-phosphatase, EC 3.1.3.94
   Alpha-D-Galactose 1-phosphate + H2O -> D-Galactose + Phosphate  (periplasm)
   Genes: k141_241_132

199. UDPglucose pyrophosphohydrolase, EC 3.6.1.45, 3.6.1.8, 3.6.1.9
   H2O + UDPglucose -> D-Glucose 1-phosphate + 2 H+ + UMP  (periplasm)
   Genes: k141_204_3

200. UDP-D-glucuronate pyrophosphohydrolase (periplasm)
   H2O + UDP-D-glucuronate -> D-Glucuronate 1-phosphate + 2 H+ + UMP  (periplasm)
   Genes: k141_204_3

201. Uridine hydrolase, EC 3.2.2.3
   H2O + Uridine -> D-Ribose + Uracil  (cytosol)
   Genes: k141_208_30 or k141_268_15 or k141_290_81

202. Acyl-CoA dehydrogenase (pentanoyl-CoA)
   FAD + Pentanoyl-CoA <-> FADH2 + Pent-2-enoyl-CoA  (cytosol)
   Genes: k141_247_80 or k141_290_72

203. Xylose isomerase, EC 5.3.1.5
   D-Xylose <-> D-Xylulose  (cytosol)
   Genes: k141_111_36

204. Xylulokinase, EC 2.7.1.17
   ATP + D-Xylulose -> ADP + H+ + D-Xylulose 5-phosphate  (cytosol)
   Genes: k141_111_35 or k141_290_48

205. Gamma-glutamyl-gamma aminobutyric acid dehydrogenase, EC 1.2.1.-
   Gamma-glutamyl-gamma-butyraldehyde + H2O + NADP+ <-> Gamma-glutamyl-gamma aminobutyric acid + 2 H+ + NADPH  (cytosol)
   Genes: k141_265_51

206. Gamma-glutamyl-gamma-aminobutyric acid hydrolase, EC 3.5.1.94
   Gamma-glutamyl-gamma aminobutyric acid + H2O -> 4-Aminobutanoate + L-Glutamate  (cytosol)
   Genes: k141_265_49

207. Gamma glutamyl putrescine synthase, EC 6.3.1.11
   ATP + L-Glutamate + Putrescine -> ADP + Gamma-glutamyl-putrescine + H+ + Phosphate  (cytosol)
   Genes: k141_265_48

208. Gamma glutamyl putrescine oxidase
   Gamma-glutamyl-putrescine + H2O + O2 -> Gamma-glutamyl-gamma-butyraldehyde + Hydrogen peroxide + Ammonium  (cytosol)
   Genes: k141_265_52

Genes: k141_3_29, k141_136_23, k141_111_22, k141_246_9, k141_246_6, k141_62_120, k141_276_31, k141_113_228, k141_242_34, k141_113_42, k141_132_24, k141_216_24, k141_62_55, k141_252_2, k141_109_31, k141_109_32, k141_49_135, k141_227_59, k141_73_3, k141_208_30, k141_268_15, k141_290_81, k141_268_31, k141_81_39, k141_113_40, k141_242_11, k141_246_15, k141_104_14, k141_173_22, k141_177_10, k141_242_13, k141_285_24, k141_116_12, k141_265_51, k141_4_33, k141_113_54, k141_227_77, k141_62_4, k141_136_17, k141_209_15, k141_230_5, k141_246_35, k141_62_34, k141_49_117, k141_49_110, k141_121_17, k141_121_18, k141_49_116, k141_237_7, k141_184_74, k141_73_5, k141_73_6, k141_276_74, k141_290_49, k141_49_12, k141_109_30, k141_113_138, k141_152_13, k141_156_46, k141_177_21, k141_193_11, k141_265_32, k141_291_5, k141_291_9, k141_285_17, k141_285_18, k141_285_19, k141_285_21, k141_243_15, k141_248_3, k141_291_6, k141_80_6, k141_243_16, k141_109_157, k141_290_75, k141_90_91, k141_92_16, k141_92_17, k141_227_48, k141_227_47, k141_92_18, k141_285_20, k141_246_7, k141_109_60, k141_136_24, k141_247_91, k141_253_26, k141_153_31, k141_205_1, k141_49_79, k141_62_112, k141_109_106, k141_243_12, k141_286_77, k141_90_58, k141_276_73, k141_276_76, k141_49_6, k141_62_80, k141_181_2, k141_152_22, k141_285_12, k141_82_17, k141_289_55, k141_268_29, k141_268_32, k141_73_76, k141_241_132, k141_3_66, k141_81_30, k141_153_54, k141_243_17, k141_193_48, k141_286_9, k141_286_8, k141_255_13, k141_286_73, k141_49_81, k141_113_35, k141_265_49, k141_265_52, k141_265_48, k141_81_28, k141_276_88, k141_276_89, k141_149_32, k141_193_3, k141_289_47, k141_82_22, k141_184_168, k141_203_28, k141_3_51, k141_43_46, k141_43_44, k141_43_45, k141_3_28, k141_62_122, k141_184_97, k141_240_32, k141_237_6, k141_241_25, k141_246_46, k141_113_80, k141_173_17, k141_246_8, k141_246_11, k141_209_6, k141_62_81, k141_113_120, k141_132_14, k141_215_4, k141_241_111, k141_276_62, k141_184_154, k141_242_24, k141_49_8, k141_246_3, k141_50_17, k141_54_3, k141_4_9, k141_276_77, k141_3_4, k141_242_4, k141_113_107, k141_193_44, k141_205_2, k141_216_39, k141_9_13, k141_290_72, k141_31_13, k141_227_1, k141_252_81, k141_264_19, k141_265_22, k141_286_24, k141_233_12, k141_184_75, k141_132_5, k141_132_7, k141_9_12, k141_116_15, k141_285_60, k141_51_6, k141_116_16, k141_3_56, k141_51_7, k141_81_19, k141_132_4, k141_181_3, k141_90_90, k141_109_78, k141_286_130, k141_113_31, k141_251_2, k141_3_18, k141_184_169, k141_193_45, k141_265_63, k141_268_42, k141_289_51, k141_73_47, k141_241_145, k141_109_109, k141_113_202, k141_116_9, k141_81_20, k141_153_29, k141_184_37, k141_109_110, k141_116_4, k141_156_4, k141_290_48, k141_184_43, k141_242_22, k141_290_50, k141_3_5, k141_3_3, k141_62_44, k141_216_12, k141_54_17, k141_54_18, k141_246_23, k141_81_41, k141_173_13, k141_81_34, k141_251_3, k141_113_201, k141_265_62, k141_155_3, k141_92_19, k141_209_5, k141_81_27, k141_204_3, k141_193_52, k141_286_11, k141_289_45, k141_286_10, k141_247_80, k141_242_23, k141_49_7, k141_111_36, k141_111_35, k141_242_25